JX_bin_16_pep (JianfengLiu1/Biohydrogen_GEMs_iMeta): Transport, Outer Membrane Porin
Organism: an organism or community that the file does not name
20 reactions.
The model file names no subsystems; reactions are grouped by the subsystem or pathway that their identifiers have in BiGG, VMH, KEGG or MetaCyc, so a group may be only a fragment of its pathway.

reaction | equation | compartment | EC | gene rule | PMID
Meso-2,6-Diaminoheptanedioate transport via diffusion (extracellular to periplasm) | Meso-2,6-Diaminoheptanedioate [extracellular space] <-> Meso-2,6-Diaminoheptanedioate [periplasm] | several | - | - | -
Acetaldehyde transport via diffusion (extracellular to periplasm) | Acetaldehyde [extracellular space] <-> Acetaldehyde [periplasm] | several | - | - | -
GlcNAc-anhMurNAc transport via diffusion (extracellular to periplasm) | N-Acetyl-D-glucosamine(anhydrous)N-Acetylmuramic acid [extracellular space] <-> N-Acetyl-D-glucosamine(anhydrous)N-Acetylmuramic acid [periplasm] | several | - | - | -
CO2 transport via diffusion (extracellular to periplasm) | CO2 [extracellular space] <-> CO2 [periplasm] | several | - | none (spontaneous) | -
Cobalt (Co+2) transport via diffusion (extracellular to periplasm) | Co2+ [extracellular space] <-> Co2+ [periplasm] | several | - | - | -
Decanoate transport via diffusion (extracellular to periplasm) | Decanoate (n-C10:0) [extracellular space] <-> Decanoate (n-C10:0) [periplasm] | several | - | - | -
Formate transport via diffusion (extracellular to periplasm) | Formate [extracellular space] <-> Formate [periplasm] | several | - | - | -
L-glutamate transport via diffusion (extracellular to periplasm) | L-Glutamate [extracellular space] <-> L-Glutamate [periplasm] | several | - | - | -
Glycine betaine transport via diffusion (extracellular to periplasm) | Glycine betaine [extracellular space] <-> Glycine betaine [periplasm] | several | - | - | -
H2O transport via diffusion (extracellular to periplasm) | H2O [extracellular space] <-> H2O [periplasm] | several | - | none (spontaneous) | -
Hexanoate transport via diffusion (extracellular to periplasm) | Hexanoate (n-C6:0) [extracellular space] <-> Hexanoate (n-C6:0) [periplasm] | several | - | - | -
Inositol transport via diffusion (extracellular to periplasm) | Myo-Inositol [extracellular space] <-> Myo-Inositol [periplasm] | several | - | - | -
Potassium transport via diffusion (extracellular to periplasm) | Potassium [extracellular space] <-> Potassium [periplasm] | several | - | - | -
L-leucine transport via diffusion (extracellular to periplasm) | L-Leucine [extracellular space] <-> L-Leucine [periplasm] | several | - | - | -
Methanol transport via diffusion (extracellular to periplasm) | Methanol [extracellular space] <-> Methanol [periplasm] | several | - | none (spontaneous) | -
Ammonia transport via diffusion (extracellular to periplasm) | Ammonium [extracellular space] <-> Ammonium [periplasm] | several | - | none (spontaneous) | -
Oxygen transport via diffusion (extracellular to periplasm) | O2 [extracellular space] <-> O2 [periplasm] | several | - | none (spontaneous) | -
Octanoate transport via diffusion (extracellular to periplasm) | Octanoate (n-C8:0) [extracellular space] <-> Octanoate (n-C8:0) [periplasm] | several | - | - | -
L-threonine transport via diffusion (extracellular to periplasm) | L-Threonine [extracellular space] <-> L-Threonine [periplasm] | several | - | - | -
L-valine transport via diffusion (extracellular to periplasm) | L-Valine [extracellular space] <-> L-Valine [periplasm] | several | - | - | -